Arginine and proline metabolism in Paenibacillus chondroitinus
Subsystem of 59842.0 (lanl/friendlyNets), a genome-scale metabolic model of Paenibacillus chondroitinus. It holds 30 reactions and 47 genes.
The model file names no subsystems; reactions are grouped by the subsystem or pathway that their identifiers have in BiGG, VMH, KEGG or MetaCyc, so a group may be only a fragment of its pathway.

reaction | equation | compartment | EC | gene rule | PMID
rxn02090_c0: Creatinine iminohydrolase | Creatinine + H2O + H+ <-> N-Methylhydantoin + NH3 | cytosol | 3.5.4.1, 3.5.4.21 | WP_127456741.1 or WP_127457363.1 or WP_174806831.1 or WP_127456746.1 | -
rxn01637_c0: N2-Acetyl-L-ornithine:2-oxoglutarate aminotransferase | 2-Oxoglutarate + N-Acetylornithine <-> 2-Acetamido-5-oxopentanoate + L-Glutamate | cytosol | 2.6.1.11 | WP_127453296.1 or WP_127449991.1 | -
rxn00179_c0: ATP:L-glutamate 5-phosphotransferase | ATP + L-Glutamate -> L-Glutamyl 5-phosphate + ADP | cytosol | 2.7.2.11 | WP_218033147.1 | -
rxn02373_c0: L-glutamate-5-semialdehyde:NADP+ 5-oxidoreductase (phosphorylating) | NADPH + H+ + L-Glutamyl 5-phosphate -> L-Glutamate5-semialdehyde + NADP + Phosphate | cytosol | 1.2.1.41 | WP_127451478.1 | -
rxn00467_c0: L-Ornithine:2-oxo-acid aminotransferase | 2-Oxoglutarate + Ornithine <-> L-Glutamate + L-Glutamate5-semialdehyde | cytosol | 2.6.1.13 | WP_127457847.1 | -
rxn00192_c0: Acetyl-CoA:L-glutamate N-acetyltransferase | Acetyl-CoA + L-Glutamate -> N-Acetyl-L-glutamate + CoA + H+ | cytosol | 2.3.1.1 | WP_127453298.1 or WP_127456183.1 or WP_127452031.1 or WP_246069290.1 or WP_127457660.1 or WP_127456562.1 or WP_127457231.1 or WP_127458446.1 or WP_127454001.1 or WP_127455716.1 or WP_127454950.1 or WP_174806813.1 or WP_246068928.1 | -
rxn01636_c0: N2-Acetyl-L-ornithine:L-glutamate N-acetyltransferase | N-Acetylornithine + L-Glutamate <-> Ornithine + N-Acetyl-L-glutamate | cytosol | 2.3.1.35 | WP_127453298.1 | -
rxn00471_c0: L-ornithine ammonia-lyase (cyclizing; L-proline-forming) | Ornithine -> NH3 + L-Proline | cytosol | 4.3.1.12 | WP_127457091.1 | -
rxn09188_c0: Proline dehydrogenase | FAD + L-Proline <-> 1-Pyrroline-5-carboxylate + FADH2 | cytosol | 1.5.99.8 | WP_127450140.1 or WP_127455877.1 | -
rxn00931_c0: L-Proline:NADP+ 5-oxidoreductase | NADP + L-Proline <-> NADPH + 2 H+ + 1-Pyrroline-5-carboxylate | cytosol | 1.5.1.2 | WP_127449909.1 or WP_127451476.1 | -
rxn00929_c0: L-Proline:NAD+ 5-oxidoreductase | NAD + L-Proline <-> NADH + 2 H+ + 1-Pyrroline-5-carboxylate | cytosol | 1.5.1.2 | WP_127451476.1 | -
rxn00932_c0: L-Proline,2-oxoglutarate:oxygen oxidoreductase (4-hydroxylating) | O2 + 2-Oxoglutarate + L-Proline -> trans-4-Hydroxy-L-proline + CO2 + Succinate | cytosol | 1.14.11.2, 1.14.11.57 | WP_127456267.1 | -
rxn00469_c0: N2-Acetyl-L-ornithine amidohydrolase | H2O + N-Acetylornithine <-> Acetate + Ornithine | cytosol | 3.5.1.14, 3.5.1.16 | WP_127452033.1 | -
rxn15972_c0: N-acetyl-L-citrulline amidohydrolase | N-Acetyl-L-citrulline + H2O <-> Acetate + Citrulline | cytosol | 3.5.1.16 | WP_127452033.1 | -
rxn01019_c0: Carbamoyl-phosphate:L-ornithine carbamoyltransferase | Ornithine + Carbamoylphosphate -> Phosphate + H+ + Citrulline | cytosol | 2.1.3.3 | WP_127453295.1 or WP_246069254.1 | -
rxn01917_c0: ATP:N-acetyl-L-glutamate 5-phosphotransferase | ATP + N-Acetyl-L-glutamate <-> n-acetylglutamyl-phosphate + ADP | cytosol | 2.7.2.8 | WP_127453494.1 | -
rxn02465_c0: N-acetyl-L-glutamate-5-semialdehyde:NADP+ 5-oxidoreductase (phosphrylating) | NADPH + H+ + n-acetylglutamyl-phosphate -> NADP + Phosphate + 2-Acetamido-5-oxopentanoate | cytosol | 1.2.1.38 | WP_127453300.1 or WP_246069094.1 | -
rxn00183_c0: L-Glutamate 5-semialdehyde:NAD+ oxidoreductase | H2O + NAD + L-Glutamate5-semialdehyde -> NADH + L-Glutamate + 2 H+ | cytosol | 1.2.1.88, 1.5.1.12 | WP_127450138.1 | -
rxn02374_c0: L-glutamate 5-semialdehyde dehydratase (spontaneous) | L-Glutamate5-semialdehyde -> H2O + H+ + 1-Pyrroline-5-carboxylate | cytosol | - | - | -
rxn02275_c0: 4-Guanidinobutanamide amidohydrolase | 4-Guanidinobutanamide + H2O -> 4-Guanidinobutanoate + NH3 | cytosol | 3.5.1.4 | WP_246068978.1 | -
rxn00405_c0: L-arginine carboxy-lyase (agmatine-forming) | L-Arginine + H+ -> Agmatine + CO2 | cytosol | 4.1.1.19 | WP_127452094.1 | -
rxn01029_c0: Agmatine iminohydrolase | H2O + Agmatine -> NH3 + N-Carbamoylputrescine | cytosol | 3.5.3.12 | WP_127458188.1 | -
rxn00853_c0: N-Carbamoylputrescine amidohydrolase | N-Carbamoylputrescine + H2O + 2 H+ -> CO2 + NH3 + Putrescine | cytosol | 3.5.1.53 | WP_127458187.1 | -
rxn15947_c0: carboxyspermidine:NADP+ oxidoreductase | NADPH + H+ + Putrescine + L-Aspartate4-semialdehyde -> H2O + NADP + (2S)-2-amino-5-[(3-aminopropyl)amino]pentanoate | cytosol | 1.5.1.-, 1.5.1.43 | - | -
rxn15949_c0: carboxyspermidine carboxy-lyase (spermidine-forming) | (2S)-2-amino-5-[(3-aminopropyl)amino]pentanoate + H+ -> CO2 + Spermidine | cytosol | 4.1.1.-, 4.1.1.96 | - | -
rxn00394_c0: L-Arginine amidinohydrolase | H2O + L-Arginine -> Ornithine + Urea | cytosol | 3.5.3.1 | WP_127457844.1 | -
rxn01459_c0: 4-Aminobutyraldehyde:NAD+ oxidoreductase | 4-Aminobutanal + H2O + NADP -> NADPH + 2 H+ + GABA | cytosol | 1.2.1.3 | WP_127458618.1 or WP_127453984.1 or WP_127449089.1 | -
rxn01851_c0: 4-aminobutanal:NAD+ 1-oxidoreductase | H2O + NAD + 4-Aminobutanal -> NADH + 2 H+ + GABA | cytosol | 1.2.1.-, 1.2.1.19, 1.2.1.3 | WP_127458618.1 or WP_127453984.1 or WP_127449089.1 | -
rxn00002_c0: Urea-1-carboxylate amidohydrolase | Allophanate + H2O + 3 H+ -> 2 CO2 + 2 NH3 | cytosol | 3.5.1.54 | (WP_127457336.1 and WP_127457335.1) or WP_127456884.1 | -
rxn00400_c0: L-Arginine,NADPH:oxygen oxidoreductase (N-(omega)-hydroxyarginine-forming) | NADPH + O2 + L-Arginine + H+ -> H2O + NADP + N-(omega)-Hydroxyarginine | cytosol | 1.14.13.39 | WP_127457878.1 | -

Genes: WP_218033147.1, WP_127453298.1, WP_127456183.1, WP_127452031.1, WP_246069290.1, WP_127457660.1, WP_127456562.1, WP_127457231.1, WP_127458446.1, WP_127454001.1, WP_127455716.1, WP_127454950.1, WP_174806813.1, WP_246068928.1, WP_127456741.1, WP_127457363.1, WP_174806831.1, WP_127456746.1, WP_127457091.1, WP_127450140.1, WP_127455877.1, WP_127453296.1, WP_127449991.1, WP_246068978.1, WP_127452094.1, WP_127453494.1, WP_127457844.1, WP_127449909.1, WP_127451476.1, WP_127452033.1, WP_127458187.1, WP_127458618.1, WP_127453984.1, WP_127449089.1, WP_127456267.1, WP_127451478.1, WP_127457847.1, WP_127453300.1, WP_246069094.1, WP_127450138.1, WP_127457336.1, WP_127457335.1, WP_127456884.1, WP_127458188.1, WP_127453295.1, WP_246069254.1, WP_127457878.1